Organism: Bos taurus
Category: Metabolic

Summary:
A triglyceride (TG, triacylglycerol, TAG, or triacylglyceride) is an ester derived from glycerol and three fatty acids. Triglycerides are the main constituents of body fat in humans and other animals, as well as vegetable fat. They are also present in the blood to enable the bidirectional transference of adipose fat and blood glucose from the liver, and are a major component of human skin oils (Wikipedia). De novo biosynthesis of triglycerides is also known as the phosphatidic acid pathway, and it is mainly associated with the liver and adipose tissue. All membrane-localized enzymes are coloured dark green in the image. First, dihydroxyacetone phosphate (or glycerone phosphate) from glycolysis is used by the cytosolic enzyme glycerol-3-phosphate dehydrogenase [NAD(+)] to synthesize sn-glycerol 3-phosphate. Second, the mitochondrial outer membrane enzyme glycerol-3-phosphate acyltransferase esterifies an acyl-group to the sn-1 position of sn-glycerol 3-phosphate to form 1-acyl-sn-glycerol 3-phosphate (lysophosphatidic acid or LPA). The next three steps are localized to the endoplasmic reticulum membrane. The enzyme 1-acyl-sn-glycerol-3-phosphate acyltransferase converts LPA into phosphatidic acid (1,2-diacyl-sn-glycerol 3-phosphate) by esterifying an acyl-group to the sn-2 position of the glycerol backbone. Next, magnesium-dependent phosphatidate phosphatase catalyzes the conversion of phosphatidic acid into diacylglycerol. Last, the enzyme diacylglycerol O-acyltransferase synthesizes triacylglycerol from diacylglycerol and a fatty acyl-CoA.

Reactions:
1. NADH + Dihydroxyacetone phosphate + Hydrogen Ion => NAD + Glycerol 3-phosphate; enzyme: Glycerol-3-phosphate dehydrogenase [NAD(+)], cytoplasmic (GPD1)
2. Palmitoleyl-CoA + Glycerol 3-phosphate => Coenzyme A + LPA(16:1(9Z)/0:0); enzyme: Dihydroxyacetone phosphate acyltransferase (GNPAT)
3. Transport: LPA(16:1(9Z)/0:0) [Mitochondrial Outer Membrane] => LPA(16:1(9Z)/0:0) [Endoplasmic Reticulum Membrane]
4. LPA(16:1(9Z)/0:0) + Oleoyl-CoA => Coenzyme A + PA(16:1(9Z)/18:1(9Z)); enzyme: 1-acyl-sn-glycerol-3-phosphate acyltransferase alpha (AGPAT1)
5. PA(16:1(9Z)/18:1(9Z)) + Water => DG(16:1(9Z)/18:1(9Z)/0:0) + Phosphate; enzyme: Lipin 1 (LPIN1)
6. Nervonoyl-CoA + DG(16:1(9Z)/18:1(9Z)/0:0) => Coenzyme A + TG(16:1(9Z)/18:1(9Z)/24:1(15Z)); enzyme: Diacylglycerol O-acyltransferase 1 (DGAT1)

Linked pathways:
Glycolysis via Dihydroxyacetone phosphate

Proteins:
Glycerol-3-phosphate dehydrogenase [NAD(+)], cytoplasmic (GPD1, Q5EA88); Dihydroxyacetone phosphate acyltransferase (GNPAT, A4IF87); Lipin 1 (LPIN1, E1BPE8); Diacylglycerol O-acyltransferase 1 (DGAT1, Q8MK44); 1-acyl-sn-glycerol-3-phosphate acyltransferase alpha (AGPAT1, Q95JH2)

Metabolites:
Coenzyme A; DG(16:1(9Z)/18:1(9Z)/0:0); Dihydroxyacetone phosphate; Glycerol 3-phosphate; Hydrogen Ion; LPA(16:1(9Z)/0:0); NAD; NADH; Nervonoyl-CoA; Oleoyl-CoA; PA(16:1(9Z)/18:1(9Z)); Palmitoleyl-CoA; Phosphate; TG(16:1(9Z)/18:1(9Z)/24:1(15Z)); Water

Pathway: De Novo Triacylglycerol Biosynthesis TG(16:1(9Z)/18:1(9Z)/24:1(15Z)) (SMP0074315, PW075331)